model_acaldus2 (ruirnunes/MicrobialCommunity): Phenylalanine, tyrosine and tryptophan biosynthesis
Organism: an organism or community that the file does not name
22 reactions and 20 genes.

1. Phosphoenolpyruvate + D-Erythrose 4-phosphate + H2O <=> 2-Dehydro-3-deoxy-D-arabino-heptonate 7-phosphate + Orthophosphate, EC 2.2.1.2
   D-Erythrose 4-phosphate + Phosphoenolpyruvate + H2O ⇌ 2-Dehydro-3-deoxy-D-arabino-heptonate 7-phosphate + Orthophosphate  (cytoplasmic)
   Genes: Atc_2446

2. 2-Dehydro-3-deoxy-D-arabino-heptonate 7-phosphate => 3-Dehydroquinate + Orthophosphate, EC 4.2.3.4
   2-Dehydro-3-deoxy-D-arabino-heptonate 7-phosphate → 3-Dehydroquinate + Orthophosphate  (cytoplasmic)
   Genes: Atc_1777

3. 3-Dehydroquinate <=> 3-Dehydroshikimate + H2O, EC 4.2.1.10
   3-Dehydroquinate ⇌ 3-Dehydroshikimate + H2O  (cytoplasmic)
   Genes: Atc_2874

4. 3-Dehydroshikimate + NADPH + H+ => Shikimate + NADP+, EC 1.1.1.25, 1.1.1.282
   3-Dehydroshikimate + NADPH + H+ → Shikimate + NADP+  (cytoplasmic)
   Genes: Atc_2858

5. ATP + Shikimate => ADP + Shikimate 3-phosphate, EC 2.7.1.71
   Shikimate + ATP → ADP + Shikimate 3-phosphate  (cytoplasmic)
   Genes: Atc_1776

6. Phosphoenolpyruvate + Shikimate 3-phosphate <=> Orthophosphate + 5-O-(1-Carboxyvinyl)-3-phosphoshikimate, EC 2.5.1.19
   Phosphoenolpyruvate + Shikimate 3-phosphate ⇌ 5-O-(1-Carboxyvinyl)-3-phosphoshikimate + Orthophosphate  (cytoplasmic)
   Genes: Atc_1392

7. 5-O-(1-Carboxyvinyl)-3-phosphoshikimate => Chorismate + Orthophosphate, EC 4.2.3.5
   5-O-(1-Carboxyvinyl)-3-phosphoshikimate → Orthophosphate + Chorismate  (cytoplasmic)
   Genes: Atc_2154

8. Chorismate + Ammonia <=> Anthranilate + Pyruvate + H2O, EC 4.1.3.27
   Ammonia + Chorismate ⇌ Anthranilate + H2O + Pyruvate  (cytoplasmic)
   Genes: Atc_2252 or Atc_0079

9. Chorismate + L-Glutamine <=> Anthranilate + Pyruvate + L-Glutamate, EC 4.1.3.27
   L-Glutamine + Chorismate ⇌ Anthranilate + L-Glutamate + Pyruvate  (cytoplasmic)
   Genes: Atc_0079 or Atc_2252

10. Phenylpyruvate + L-Glutamate <=> L-Phenylalanine + 2-Oxoglutarate, EC 2.6.1.57, 2.6.1.5, 2.6.1.1, 2.6.1.9
   Phenylpyruvate + L-Glutamate ⇌ L-Phenylalanine + 2-Oxoglutarate  (cytoplasmic)
   Genes: Atc_0955 or Atc_1389 or Atc_0354

11. 3-(4-Hydroxyphenyl)pyruvate + L-Glutamate <=> L-Tyrosine + 2-Oxoglutarate, EC 2.6.1.57, 2.6.1.5, 2.6.1.1, 2.6.1.9
   3-(4-Hydroxyphenyl)pyruvate + L-Glutamate ⇌ 2-Oxoglutarate + L-Tyrosine  (cytoplasmic)
   Genes: Atc_0955 or Atc_0354 or Atc_1389

12. Anthranilate + 5-Phospho-alpha-D-ribose 1-diphosphate <=> N-(5-Phospho-D-ribosyl)anthranilate + Diphosphate, EC 2.4.2.18
   Anthranilate + 5-Phospho-alpha-D-ribose 1-diphosphate ⇌ Diphosphate + N-(5-Phospho-D-ribosyl)anthranilate  (cytoplasmic)
   Genes: Atc_0081

13. N-(5-Phospho-D-ribosyl)anthranilate => 1-(2-Carboxyphenylamino)-1-deoxy-D-ribulose 5-phosphate, EC 5.3.1.24
   N-(5-Phospho-D-ribosyl)anthranilate → 1-(2-Carboxyphenylamino)-1-deoxy-D-ribulose 5-phosphate  (cytoplasmic)
   Genes: Atc_2173

14. 1-(2-Carboxyphenylamino)-1-deoxy-D-ribulose 5-phosphate => Indoleglycerol phosphate + CO2 + H2O, EC 4.1.1.48
   1-(2-Carboxyphenylamino)-1-deoxy-D-ribulose 5-phosphate → CO2 + H2O + Indoleglycerol phosphate  (cytoplasmic)
   Genes: Atc_0082

15. L-Serine + Indoleglycerol phosphate => L-Tryptophan + D-Glyceraldehyde 3-phosphate + H2O, EC 4.2.1.20
   L-Serine + Indoleglycerol phosphate → D-Glyceraldehyde 3-phosphate + L-Tryptophan + H2O  (cytoplasmic)
   Genes: Atc_2172 or (Atc_2172 and Atc_2171)

16. Indoleglycerol phosphate <=> Indole + D-Glyceraldehyde 3-phosphate, EC 4.1.2.8, 4.2.1.20
   Indoleglycerol phosphate ⇌ D-Glyceraldehyde 3-phosphate + Indole  (cytoplasmic)
   Genes: Atc_2172 or Atc_2171

17. L-Serine + Indole => L-Tryptophan + H2O, EC 5.1.3.38
   L-Serine + Indole → L-Tryptophan + H2O  (cytoplasmic)

18. Chorismate <=> Prephenate, EC 5.4.99.5
   Chorismate ⇌ Prephenate  (cytoplasmic)
   Genes: Atc_0410 or Atc_1388

19. Prephenate + NAD+ => 3-(4-Hydroxyphenyl)pyruvate + CO2 + NADH + H+, EC 1.3.1.12
   NAD+ + Prephenate → 3-(4-Hydroxyphenyl)pyruvate + CO2 + NADH + H+  (cytoplasmic)
   Genes: Atc_1391

20. L-Aspartate + Prephenate <=> Oxaloacetate + L-Arogenate, EC 2.6.1.57, 2.6.1.78
   L-Aspartate + Prephenate ⇌ Oxaloacetate + L-Arogenate  (cytoplasmic)
   Genes: Atc_0955

21. L-Arogenate => L-Phenylalanine + H2O + CO2, EC 4.2.1.91, 4.2.1.51
   L-Arogenate → L-Phenylalanine + CO2 + H2O  (cytoplasmic)
   Genes: Atc_1388

22. Prephenate <=> Phenylpyruvate + H2O + CO2, EC 4.2.1.91, 4.2.1.51
   Prephenate ⇌ Phenylpyruvate + CO2 + H2O  (cytoplasmic)
   Genes: Atc_1388

Genes: Atc_1388, Atc_2252, Atc_0079, Atc_2874, Atc_0082, Atc_0955, Atc_1389, Atc_0354, Atc_1776, Atc_0410, Atc_1391, Atc_1777, Atc_2154, Atc_2173, Atc_2172, Atc_2171, Atc_0081, Atc_2858, Atc_1392, Atc_2446